EcuniculiGBM1 (maureencarey/paradigm): Glutamate metabolism
Organism: an organism or community that the file does not name
3 reactions and 2 genes.
The model file names no subsystems; reactions are grouped by the subsystem or pathway that their identifiers have in BiGG, VMH, KEGG or MetaCyc, so a group may be only a fragment of its pathway.

1. UDP N acetylglucosamine diphosphorylase, EC 2.7.7.23
   N-Acetyl-D-glucosamine 1-phosphate + H+ + UTP → Diphosphate + UDP-N-acetyl-D-galactosamine  (cytosol)
   Genes: ECU11_1780-t26_1-p1
   MetaNetX MNXR105047

2. Chitin synthase
   UDP-N-acetyl-D-galactosamine → Chitin monomer + H+ + UDP  (cytosol)
   Genes: ECU01_1390-t26_1-p1
   MetaNetX MNXR96719

3. Glutamine synthetase, EC 6.3.1.2
   ATP + L-Glutamate + Ammonium → ADP + L-Glutamine + H+ + Phosphate  (cytosol)
   Rhea 16171, 16169; KEGG R00253; MetaNetX MNXR100024